Cardiolipin Biosynthesis CL(14:0/16:1(9Z)/16:1(9Z)/22:6(4Z,7Z,10Z,13Z,16Z,19Z)) (SMP0200148)

Organism: Homo sapiens
Category: Metabolic

Description:
Cardiolipin (CL) is an important component of the inner mitochondrial membrane where it constitutes about 20% of the total lipid composition. It is essential for the optimal function of numerous enzymes that are involved in mitochondrial energy metabolism (Wikipedia). Cardiolipin biosynthesis occurs mainly in the mitochondria, but there also exists an alternative synthesis route for CDP-diacylglycerol that takes place in the endoplasmic reticulum. This second route may supplement this pathway. All membrane-localized enzymes are coloured dark green in the image. First, dihydroxyacetone phosphate (or glycerone phosphate) from glycolysis is used by the cytosolic enzyme glycerol-3-phosphate dehydrogenase [NAD(+)] to synthesize sn-glycerol 3-phosphate. Second, the mitochondrial outer membrane enzyme glycerol-3-phosphate acyltransferase esterifies an acyl-group to the sn-1 position of sn-glycerol 3-phosphate to form 1-acyl-sn-glycerol 3-phosphate (lysophosphatidic acid or LPA). Third, the enzyme 1-acyl-sn-glycerol-3-phosphate acyltransferase converts LPA into phosphatidic acid (PA or 1,2-diacyl-sn-glycerol 3-phosphate) by esterifying an acyl-group to the sn-2 position of the glycerol backbone. PA is then transferred to the inner mitochondrial membrane to continue cardiolipin synthesis. Fourth, magnesium-dependent phosphatidate cytidylyltransferase catalyzes the conversion of PA into CDP-diacylglycerol. Fifth, CDP-diacylglycerol--glycerol-3-phosphate 3-phosphatidyltransferase synthesizes phosphatidylglycerophosphate (PGP). Sixth, phosphatidylglycerophosphatase and protein-tyrosine phosphatase dephosphorylates PGP to form phosphatidylglycerol (PG). Last, cardiolipin synthase catalyzes the synthesis of cardiolipin by transferring a phosphatidyl group from a second CDP-diacylglycerol to PG. It requires a divalent metal cation cofactor.

Reactions among these elements:
1. Dihydroxyacetone phosphate + NADH => Glycerol 3-phosphate + NAD; catalyst: Glycerol-3-phosphate dehydrogenase [NAD(+)], cytoplasmic (GPD1)
2. CDP-DG(14:0/16:1(9Z)) + Glycerol 3-phosphate => PGP(14:0/16:1(9Z)) + Cytidine monophosphate; catalyst: CDP-diacylglycerol--glycerol-3-phosphate 3-phosphatidyltransferase, mitochondrial
3. Tetradecanoyl-CoA  + Glycerol 3-phosphate => Coenzyme A + LysoPA(14:0/0:0); catalyst: Glycerol-3-phosphate acyltransferase (GPAM), glycerol-3-phosphate acyltransferase
4. LysoPA(14:0/0:0) + Palmitoleyl-CoA => Coenzyme A + PA(14:0/16:1(9Z)); catalyst: 1-Acyl-sn-glycerol-3-phosphate acyltransferase epsilon

Proteins:
Glycerol-3-phosphate dehydrogenase [NAD(+)], cytoplasmic (GPD1, P21695); 1-Acyl-sn-glycerol-3-phosphate acyltransferase epsilon (AGPAT5, Q9NUQ2); Phosphatidate cytidylyltransferase 2 (CDS2, O95674); CDP-diacylglycerol--glycerol-3-phosphate 3-phosphatidyltransferase, mitochondrial (PGS1, Q32NB8); Phosphatidylglycerophosphatase and protein-tyrosine phosphatase 1 (PTPMT1, Q8WUK0); Cardiolipin synthase (CRLS1, Q9UJA2); Glycerol-3-phosphate acyltransferase

Genes in the diagram:
GPAM

Metabolites:
CDP-DG(14:0/16:1(9Z)); CDP-DG(16:1(9Z)/22:6(4Z,7Z,10Z,13Z,16Z,19Z)); Coenzyme A; Cytidine monophosphate; Cytidine triphosphate; Dihydroxyacetone phosphate; Glycerol 3-phosphate; Hydrogen Ion; LysoPA(14:0/0:0); NAD; NADH; PA(14:0/16:1(9Z)); Palmitoleyl-CoA; PG(16:0/16:0); PGP(14:0/16:1(9Z)); Phosphate; Pyrophosphate; Tetradecanoyl-CoA ; Water

References:
PMID 16678169, PMID 21173190, PMID 22409430, PMID 18238778, PMID 24549054, PMID 7772607, PMID 14702039, PMID 17974005